Path2Models BMID000000140505: Taurine and hypotaurine metabolism
Organism: Escherichia coli (strain B / REL606)
8 reactions and 17 genes.
The model assigns no subsystems; reactions are grouped by the KEGG pathway of their KEGG reaction, so a group may be only a fragment of its pathway. Arrows are two-way because the pipeline did not curate directions.

- CoA + acetyl phosphate(2-) ⇌ acetyl-CoA(4-) + phosphate in the intracellular. acetyl-CoA:phosphate acetyltransferase (EC 2.3.1.8), encoded by ECB_02222 or ECB_02349 or MetaCyc_GCQD_2563_MONOMER or MetaCyc_GCQD_2430_MONOMER. KEGG R00230.
- H(+) + L-cysteate(1-) ⇌ CO(2) + taurine in the intracellular. 3-Sulfo-L-alanine carboxy-lyase (taurine-forming) (EC 4.1.1.-, 4.1.1.15, 4.1.1.29), encoded by ECB_01451 or ECB_03365. KEGG R01682.
- CO(2) + ammonioacetaldehyde + succinate(2-) + HSO(3)(-) ⇌ 2-oxoglutarate + taurine + dioxygen in the intracellular. Taurine, 2-oxoglutarate:O2 oxidoreductase (sulfite-forming) (EC 1.14.11.17), encoded by ECB_00318 or MetaCyc_GCQD_504_MONOMER. KEGG R05320.
- H2O + NAD(+) + L-glutamate ⇌ H(+) + NADH(2-) + NH4(+) + 2-oxoglutarate in the intracellular. L-glutamate:NAD+ oxidoreductase (deaminating) (EC 1.4.1.2, 1.4.1.3, 1.4.1.4), encoded by ECB_01730 or ECB_00932 or ECB_03077 or ECB_03078. KEGG R00243.
- H2O + L-alanine zwitterion + NAD(+) ⇌ H(+) + NADH(2-) + NH4(+) + pyruvate in the intracellular. L-Alanine:NAD+ oxidoreductase (deaminating) (EC 1.4.1.1), encoded by ECB_02215. KEGG R00396.
- taurine + (5-L-Glutamyl)-peptide ⇌ a peptide + 5-Glutamyl-taurine in the intracellular. (5-L-glutamyl)-peptide:taurine 5-glutamyltransferase (EC 2.3.2.2), encoded by ECB_03296. KEGG R01687.
- H(+) + 3-sulfino-L-alanine ⇌ CO(2) + hypotaurine zwitterion in the intracellular. 3-Sulfino-L-alanine carboxy-lyase (EC 4.1.1.15, 4.1.1.29), encoded by ECB_01451 or ECB_03365. KEGG R02466.
- acetyl phosphate(2-) + ADP ⇌ acetate + ATP in the intracellular. ATP:acetate phosphotransferase (EC 2.7.2.1, 2.7.2.15), encoded by ECB_02221 or MetaCyc_GCQD_2020_MONOMER or MetaCyc_GCQD_2429_MONOMER. KEGG R00315.